One subsystem of AGORA2 Escherichia coli MP021552 7, a genome-scale metabolic model of Escherichia coli MP021552 7, version 2.01: 1165 reactions (part 1 of 6).

- 1,5-Diaminopentane [extracellular space] ⇌ 1,5-Diaminopentane [periplasm]. 1,5-Diaminopentane diffusion extracellular to periplasm, no gene assigned.
- 1,5-Diaminopentane [cytosol] + proton [periplasm] + L-lysine [periplasm] ⇌ 1,5-Diaminopentane [periplasm] + proton [cytosol] + L-lysine [cytosol]. Lysine/Cadaverine antiporter, periplasmatic, no gene assigned.
- proton [periplasm] + L-lysine [periplasm] ⇌ proton [cytosol] + L-lysine [cytosol]. L-lysine reversible transport via proton symport, periplasmatic, no gene assigned.
- proton [periplasm] + L-lysine [cytosol] → proton [cytosol] + L-lysine [periplasm]. L-lysine transport out via proton antiport (cytoplasm to extracellular), periplasmatic, no gene assigned.
- L-lysine [extracellular space] ⇌ L-lysine [periplasm]. L-lysine diffusion extracellular to periplasm, no gene assigned.
- 1,5-Diaminopentane [cytosol] → 1,5-Diaminopentane [periplasm]. 1,5-Diaminopentane (cadaverine) export, periplasmatic, no gene assigned.
- 1-hydroxy S-ibuprofen-glucuronide [extracellular space] ⇌ 1-hydroxy S-ibuprofen-glucuronide [periplasm]. 1-hydroxy S-ibuprofen-glucuronide diffusion extracellular to periplasm, no gene assigned.
- 1-hydroxy S-ibuprofen-glucuronide [periplasm] + proton [periplasm] → 1-hydroxy S-ibuprofen-glucuronide [cytosol] + proton [cytosol]. Glucuronate transport in via proton symport (in),1-hydroxy S-ibuprofen-glucuronide, periplasmatic, no gene assigned.
- 1-hydroxy S-ibuprofen [cytosol] → 1-hydroxy S-ibuprofen [periplasm]. beta-glucuronidase reaction product export,1-hydroxy S-ibuprofen, periplasmatic, no gene assigned.
- 1-hydroxy S-ibuprofen [extracellular space] ⇌ 1-hydroxy S-ibuprofen [periplasm]. 1-hydroxy S-ibuprofen diffusion extracellular to periplasm, no gene assigned.
- 1-OH-midazolam-glucuronide [extracellular space] ⇌ 1-OH-midazolam-glucuronide [periplasm]. 1-OH-midazolam-glucuronide diffusion extracellular to periplasm, no gene assigned.
- 1-OH-midazolam-glucuronide [periplasm] + proton [periplasm] → 1-OH-midazolam-glucuronide [cytosol] + proton [cytosol]. Glucuronate transport in via proton symport 1-OH-midazolam-glucuronide, periplasmatic, no gene assigned.
- 1-OH-midazolam [cytosol] → 1-OH-midazolam [periplasm]. beta-glucuronidase reaction product export 1-OH-midazolam, periplasmatic, no gene assigned.
- 1-OH-midazolam [extracellular space] ⇌ 1-OH-midazolam [periplasm]. 1-OH-midazolam diffusion extracellular to periplasm, no gene assigned.
- 2-Dehydro-3-deoxy-D-gluconate [extracellular space] ⇌ 2-Dehydro-3-deoxy-D-gluconate [periplasm]. 2-Dehydro-3-deoxy-D-gluconate diffusion extracellular to periplasm, no gene assigned.
- 2-Dehydro-3-deoxy-D-gluconate [periplasm] + proton [periplasm] ⇌ 2-Dehydro-3-deoxy-D-gluconate [cytosol] + proton [cytosol]. 2-dehydro-3-deoxy-D-gluconate transport via proton symport, reversible, periplasmatic, no gene assigned.
- 2-Demethylmenaquinone 8 [extracellular space] ⇌ 2-Demethylmenaquinone 8 [periplasm]. 2-Demethylmenaquinone 8 diffusion extracellular to periplasm, no gene assigned.
- 2-Demethylmenaquinone 8 [periplasm] + ATP [cytosol] + Water [cytosol] → 2-Demethylmenaquinone 8 [cytosol] + ADP [cytosol] + proton [cytosol] + hydrogenphosphate [cytosol]. 2-Demethylmenaquinone 8 uptake via ABC transporter, periplasmatic, no gene assigned.
- 2-hydroxy-atorvastatin-acyl-glucuronide [extracellular space] ⇌ 2-hydroxy-atorvastatin-acyl-glucuronide [periplasm]. 2-hydroxy-atorvastatin-acyl-glucuronide diffusion extracellular to periplasm, no gene assigned.
- 2-hydroxy-atorvastatin-acyl-glucuronide [periplasm] + proton [periplasm] → 2-hydroxy-atorvastatin-acyl-glucuronide [cytosol] + proton [cytosol]. Glucuronate transport in via proton symport 2-hydroxy-atorvastatin-acyl-glucuronide, periplasmatic, no gene assigned.
- 2-hydroxy-atorvastatin-acid / ortho-hydroxy-atorvastatin acid [cytosol] → 2-hydroxy-atorvastatin-acid / ortho-hydroxy-atorvastatin acid [periplasm]. beta-glucuronidase reaction product export 2-hydroxy-atorvastatin-acid / ortho-hydroxy-atorvastatin acid, periplasmatic, no gene assigned.
- 2-hydroxy-atorvastatin-acid / ortho-hydroxy-atorvastatin acid [extracellular space] ⇌ 2-hydroxy-atorvastatin-acid / ortho-hydroxy-atorvastatin acid [periplasm]. 2-hydroxy-atorvastatin-acid / ortho-hydroxy-atorvastatin acid diffusion extracellular to periplasm, no gene assigned.
- 2-hydroxy-atorvastatin-lactone-glucuronide [extracellular space] ⇌ 2-hydroxy-atorvastatin-lactone-glucuronide [periplasm]. 2-hydroxy-atorvastatin-lactone-glucuronide diffusion extracellular to periplasm, no gene assigned.
- 2-hydroxy-atorvastatin-lactone-glucuronide [periplasm] + proton [periplasm] → 2-hydroxy-atorvastatin-lactone-glucuronide [cytosol] + proton [cytosol]. Glucuronate transport in via proton symport 2-hydroxy-atorvastatin-lactone-glucuronide, periplasmatic, no gene assigned.
- 2-hydroxy-atorvastatin-lactone / ortho-hydroxy-atorvastatin lactone [cytosol] → 2-hydroxy-atorvastatin-lactone / ortho-hydroxy-atorvastatin lactone [periplasm]. beta-glucuronidase reaction product export 2-hydroxy-atorvastatin-lactone / ortho-hydroxy-atorvastatin lactone, periplasmatic, no gene assigned.
- 2-hydroxy-atorvastatin-lactone / ortho-hydroxy-atorvastatin lactone [extracellular space] ⇌ 2-hydroxy-atorvastatin-lactone / ortho-hydroxy-atorvastatin lactone [periplasm]. 2-hydroxy-atorvastatin-lactone / ortho-hydroxy-atorvastatin lactone diffusion extracellular to periplasm, no gene assigned.
- 2-hydroxy S-ibuprofen-glucuronide [extracellular space] ⇌ 2-hydroxy S-ibuprofen-glucuronide [periplasm]. 2-hydroxy S-ibuprofen-glucuronide diffusion extracellular to periplasm, no gene assigned.
- 2-hydroxy S-ibuprofen-glucuronide [periplasm] + proton [periplasm] → 2-hydroxy S-ibuprofen-glucuronide [cytosol] + proton [cytosol]. Glucuronate transport in via proton symport (in),2-hydroxy S-ibuprofen-glucuronide, periplasmatic, no gene assigned.
- 2-hydroxy-S-ibuprofen [cytosol] → 2-hydroxy-S-ibuprofen [periplasm]. beta-glucuronidase reaction product export,2-hydroxy-S-ibuprofen, periplasmatic, no gene assigned.
- 2-hydroxy-S-ibuprofen [extracellular space] ⇌ 2-hydroxy-S-ibuprofen [periplasm]. 2-hydroxy-S-ibuprofen diffusion extracellular to periplasm, no gene assigned.
- 2-Hydroxyphenylacetate [extracellular space] ⇌ 2-Hydroxyphenylacetate [periplasm]. 2-Hydroxyphenylacetate diffusion extracellular to periplasm, no gene assigned.
- 2-Hydroxyphenylacetate [periplasm] + proton [periplasm] ⇌ 2-Hydroxyphenylacetate [cytosol] + proton [cytosol]. 2-Hydroxyphenylacetate transport in via proton symport reversible, periplasmatic, no gene assigned.
- 2-Oxobutanoate [extracellular space] ⇌ 2-Oxobutanoate [periplasm]. 2-Oxobutanoate diffusion extracellular to periplasm, no gene assigned.
- 2-Oxobutanoate [periplasm] + proton [periplasm] ⇌ 2-Oxobutanoate [cytosol] + proton [cytosol]. 2-Oxobutanoate transport via proton symport, reversible, periplasmatic, no gene assigned.
- 2-Hydroxy Carbamazepine Glucuronide [extracellular space] ⇌ 2-Hydroxy Carbamazepine Glucuronide [periplasm]. 2-Hydroxy Carbamazepine Glucuronide diffusion extracellular to periplasm, no gene assigned.
- 2-Hydroxy Carbamazepine Glucuronide [periplasm] + proton [periplasm] → 2-Hydroxy Carbamazepine Glucuronide [cytosol] + proton [cytosol]. Glucuronate transport in via proton symport 2-Hydroxy Carbamazepine Glucuronide, periplasmatic, no gene assigned.
- 2-Hydroxycarbamazepine [cytosol] → 2-Hydroxycarbamazepine [periplasm]. beta-glucuronidase reaction product export 2-Hydroxycarbamazepine, periplasmatic, no gene assigned.
- 2-Hydroxycarbamazepine [extracellular space] ⇌ 2-Hydroxycarbamazepine [periplasm]. 2-Hydroxycarbamazepine diffusion extracellular to periplasm, no gene assigned.
- 2-Hydroxymetronidazole Glucuronide [extracellular space] ⇌ 2-Hydroxymetronidazole Glucuronide [periplasm]. 2-Hydroxymetronidazole Glucuronide diffusion extracellular to periplasm, no gene assigned.
- 2-Hydroxymetronidazole Glucuronide [periplasm] + proton [periplasm] → 2-Hydroxymetronidazole Glucuronide [cytosol] + proton [cytosol]. Glucuronate transport in via proton symport 2-Hydroxymetronidazole Glucuronide, periplasmatic, no gene assigned.
- 2-Hydroxymetronidazole [cytosol] → 2-Hydroxymetronidazole [periplasm]. beta-glucuronidase reaction product export 2-Hydroxymetronidazole, periplasmatic, no gene assigned.
- 2-Hydroxymetronidazole [extracellular space] ⇌ 2-Hydroxymetronidazole [periplasm]. 2-Hydroxymetronidazole diffusion extracellular to periplasm, no gene assigned.
- (3,4-dihydroxyphenyl)acetate [extracellular space] ⇌ (3,4-dihydroxyphenyl)acetate [periplasm]. (3,4-dihydroxyphenyl)acetate diffusion extracellular to periplasm, no gene assigned.
- (3,4-dihydroxyphenyl)acetate [periplasm] + proton [periplasm] ⇌ (3,4-dihydroxyphenyl)acetate [cytosol] + proton [cytosol]. (3,4-dihydroxyphenyl)acetate transport in via proton symport reversible, periplasmatic, no gene assigned.
- L-dopa [extracellular space] ⇌ L-dopa [periplasm]. L-dopa diffusion extracellular to periplasm, no gene assigned.
- L-dopa [periplasm] + Dopamine [cytosol] ⇌ L-dopa [cytosol] + Dopamine [periplasm]. L-Dopa/Dopamine antiport, periplasmatic, no gene assigned.
- Dopamine [extracellular space] ⇌ Dopamine [periplasm]. Dopamine diffusion extracellular to periplasm, no gene assigned.
- 3-hydroxy S-ibuprofen-glucuronide [extracellular space] ⇌ 3-hydroxy S-ibuprofen-glucuronide [periplasm]. 3-hydroxy S-ibuprofen-glucuronide diffusion extracellular to periplasm, no gene assigned.
- 3-hydroxy S-ibuprofen-glucuronide [periplasm] + proton [periplasm] → 3-hydroxy S-ibuprofen-glucuronide [cytosol] + proton [cytosol]. Glucuronate transport in via proton symport (in),3-hydroxy S-ibuprofen-glucuronide, periplasmatic, no gene assigned.
- 3-hydroxy S-ibuprofen [cytosol] → 3-hydroxy S-ibuprofen [periplasm]. beta-glucuronidase reaction product export,3-hydroxy S-ibuprofen, periplasmatic, no gene assigned.
- 3-hydroxy S-ibuprofen [extracellular space] ⇌ 3-hydroxy S-ibuprofen [periplasm]. 3-hydroxy S-ibuprofen diffusion extracellular to periplasm, no gene assigned.
- 3-Hydroxyphenylacetate [extracellular space] ⇌ 3-Hydroxyphenylacetate [periplasm]. 3-Hydroxyphenylacetate diffusion extracellular to periplasm, no gene assigned.
- 3-Hydroxyphenylacetate [periplasm] + proton [periplasm] ⇌ 3-Hydroxyphenylacetate [cytosol] + proton [cytosol]. 3-Hydroxyphenylacetate transport in via proton symport reversible, periplasmatic, no gene assigned.
- 3-methoxy-acetaminophen [cytosol] → 3-methoxy-acetaminophen [periplasm]. beta-glucuronidase reaction product export 3-methoxy-acetaminophen, periplasmatic, no gene assigned.
- 3-methoxy-acetaminophen [extracellular space] ⇌ 3-methoxy-acetaminophen [periplasm]. 3-methoxy-acetaminophen diffusion extracellular to periplasm, no gene assigned.
- 3-Hydroxy Carbamazepine Glucuronide [extracellular space] ⇌ 3-Hydroxy Carbamazepine Glucuronide [periplasm]. 3-Hydroxy Carbamazepine Glucuronide diffusion extracellular to periplasm, no gene assigned.
- 3-Hydroxy Carbamazepine Glucuronide [periplasm] + proton [periplasm] → 3-Hydroxy Carbamazepine Glucuronide [cytosol] + proton [cytosol]. Glucuronate transport in via proton symport 3-Hydroxy Carbamazepine Glucuronide, periplasmatic, no gene assigned.
- 3-Hydroxycarbamazepine [cytosol] → 3-Hydroxycarbamazepine [periplasm]. beta-glucuronidase reaction product export 3-Hydroxycarbamazepine, periplasmatic, no gene assigned.
- 3-Hydroxycarbamazepine [extracellular space] ⇌ 3-Hydroxycarbamazepine [periplasm]. 3-Hydroxycarbamazepine diffusion extracellular to periplasm, no gene assigned.
- 3-Hydroxydesloratadine Glucuronide [extracellular space] ⇌ 3-Hydroxydesloratadine Glucuronide [periplasm]. 3-Hydroxydesloratadine Glucuronide diffusion extracellular to periplasm, no gene assigned.
- 3-Hydroxydesloratadine Glucuronide [periplasm] + proton [periplasm] → 3-Hydroxydesloratadine Glucuronide [cytosol] + proton [cytosol]. Glucuronate transport in via proton symport 3-Hydroxydesloratadine Glucuronide, periplasmatic, no gene assigned.
- 3-Hydroxydesloratadine [cytosol] → 3-Hydroxydesloratadine [periplasm]. beta-glucuronidase reaction product export 3-Hydroxydesloratadine, periplasmatic, no gene assigned.
- 3-Hydroxydesloratadine [extracellular space] ⇌ 3-Hydroxydesloratadine [periplasm]. 3-Hydroxydesloratadine diffusion extracellular to periplasm, no gene assigned.
- 3-Hydroxy N-Desethylamiodarone Glucuronide (3-Hydroxy_MDEA_Glc) (M15) [extracellular space] ⇌ 3-Hydroxy N-Desethylamiodarone Glucuronide (3-Hydroxy_MDEA_Glc) (M15) [periplasm]. 3-Hydroxy N-Desethylamiodarone Glucuronide (3-Hydroxy_MDEA_Glc) (M15) diffusion extracellular to periplasm, no gene assigned.
- 3-Hydroxy N-Desethylamiodarone Glucuronide (3-Hydroxy_MDEA_Glc) (M15) [periplasm] + proton [periplasm] → 3-Hydroxy N-Desethylamiodarone Glucuronide (3-Hydroxy_MDEA_Glc) (M15) [cytosol] + proton [cytosol]. Glucuronate transport in via proton symport 3-Hydroxy N-Desethylamiodarone Glucuronide (3-Hydroxy_MDEA_Glc) (M15), periplasmatic, no gene assigned.
- 3-Hydroxy N-Desethylamiodarone (3-Hydroxy_MDEA) (M8) [cytosol] → 3-Hydroxy N-Desethylamiodarone (3-Hydroxy_MDEA) (M8) [periplasm]. beta-glucuronidase reaction product export 3-Hydroxy N-Desethylamiodarone (3-Hydroxy_MDEA) (M8), periplasmatic, no gene assigned.
- 3-Hydroxy N-Desethylamiodarone (3-Hydroxy_MDEA) (M8) [extracellular space] ⇌ 3-Hydroxy N-Desethylamiodarone (3-Hydroxy_MDEA) (M8) [periplasm]. 3-Hydroxy N-Desethylamiodarone (3-Hydroxy_MDEA) (M8) diffusion extracellular to periplasm, no gene assigned.
- 3-Hydroxymorphinan O-Glucuronide [extracellular space] ⇌ 3-Hydroxymorphinan O-Glucuronide [periplasm]. 3-Hydroxymorphinan O-Glucuronide diffusion extracellular to periplasm, no gene assigned.
- 3-Hydroxymorphinan O-Glucuronide [periplasm] + proton [periplasm] → 3-Hydroxymorphinan O-Glucuronide [cytosol] + proton [cytosol]. Glucuronate transport in via proton symport 3-Hydroxymorphinan O-Glucuronide, periplasmatic, no gene assigned.
- 3-Hydroxymorphinan [cytosol] → 3-Hydroxymorphinan [periplasm]. beta-glucuronidase reaction product export 3-Hydroxymorphinan, periplasmatic, no gene assigned.
- 3-Hydroxymorphinan [extracellular space] ⇌ 3-Hydroxymorphinan [periplasm]. 3-Hydroxymorphinan diffusion extracellular to periplasm, no gene assigned.
- 4-Aminobutanoate [extracellular space] ⇌ 4-Aminobutanoate [periplasm]. 4-Aminobutanoate diffusion extracellular to periplasm, no gene assigned.
- 4-Aminobutanoate [periplasm] + proton [periplasm] → 4-Aminobutanoate [cytosol] + proton [cytosol]. 4-aminobutyrate reversible transport in via proton symport, irreversible, periplasmatic, no gene assigned.
- 4-Aminobutanoate [cytosol] + L-glutamate [periplasm] ⇌ 4-Aminobutanoate [periplasm] + L-glutamate [cytosol]. 4-aminobutyrate/glutamate antiport, periplasmatic, no gene assigned.
- 4-Aminobenzoate [extracellular space] ⇌ 4-Aminobenzoate [periplasm]. 4-Aminobenzoate diffusion extracellular to periplasm, no gene assigned.
- 4-Aminobenzoate [periplasm] + proton [periplasm] → 4-Aminobenzoate [cytosol] + proton [cytosol]. 4-aminobenzoic acid transport via proton symport, periplasmatic, no gene assigned.
- 4-Dehydroxytempol 1-O-Glucuronide [extracellular space] ⇌ 4-Dehydroxytempol 1-O-Glucuronide [periplasm]. 4-Dehydroxytempol 1-O-Glucuronide diffusion extracellular to periplasm, no gene assigned.
- 4-Dehydroxytempol 1-O-Glucuronide [periplasm] + proton [periplasm] → 4-Dehydroxytempol 1-O-Glucuronide [cytosol] + proton [cytosol]. Glucuronate transport in via proton symport 4-Dehydroxytempol 1-O-Glucuronide, periplasmatic, no gene assigned.
- 4-Dehydroxytempol [cytosol] → 4-Dehydroxytempol [periplasm]. beta-glucuronidase reaction product export 4-Dehydroxytempol, periplasmatic, no gene assigned.
- 4-Dehydroxytempol [extracellular space] ⇌ 4-Dehydroxytempol [periplasm]. 4-Dehydroxytempol diffusion extracellular to periplasm, no gene assigned.
- 4-OH-midazolam-glucuronide [extracellular space] ⇌ 4-OH-midazolam-glucuronide [periplasm]. 4-OH-midazolam-glucuronide diffusion extracellular to periplasm, no gene assigned.
- 4-OH-midazolam-glucuronide [periplasm] + proton [periplasm] → 4-OH-midazolam-glucuronide [cytosol] + proton [cytosol]. Glucuronate transport in via proton symport 4-OH-midazolam-glucuronide, periplasmatic, no gene assigned.
- (4-hydroxyphenyl)acetaldehyde [extracellular space] ⇌ (4-hydroxyphenyl)acetaldehyde [periplasm]. (4-hydroxyphenyl)acetaldehyde diffusion extracellular to periplasm, no gene assigned.
- (4-hydroxyphenyl)acetaldehyde [periplasm] + proton [periplasm] ⇌ (4-hydroxyphenyl)acetaldehyde [cytosol] + proton [cytosol]. (4-hydroxyphenyl)acetaldehyde transport in via proton symport reversible, periplasmatic, no gene assigned.
- 4-OH-midazolam [cytosol] → 4-OH-midazolam [periplasm]. beta-glucuronidase reaction product export 4-OH-midazolam, periplasmatic, no gene assigned.
- 4-OH-midazolam [extracellular space] ⇌ 4-OH-midazolam [periplasm]. 4-OH-midazolam diffusion extracellular to periplasm, no gene assigned.
- 4-Hydroxydiclofenac Glucuronide [extracellular space] ⇌ 4-Hydroxydiclofenac Glucuronide [periplasm]. 4-Hydroxydiclofenac Glucuronide diffusion extracellular to periplasm, no gene assigned.
- 4-Hydroxydiclofenac Glucuronide [periplasm] + proton [periplasm] → 4-Hydroxydiclofenac Glucuronide [cytosol] + proton [cytosol]. Glucuronate transport in via proton symport 4-Hydroxydiclofenac Glucuronide, periplasmatic, no gene assigned.
- 4-Hydroxydiclofenac [cytosol] → 4-Hydroxydiclofenac [periplasm]. beta-glucuronidase reaction product export 4-Hydroxydiclofenac, periplasmatic, no gene assigned.
- 4-Hydroxydiclofenac [extracellular space] ⇌ 4-Hydroxydiclofenac [periplasm]. 4-Hydroxydiclofenac diffusion extracellular to periplasm, no gene assigned.
- 4-Hydroxybenzyl Ketoprofen Glucuronide [extracellular space] ⇌ 4-Hydroxybenzyl Ketoprofen Glucuronide [periplasm]. 4-Hydroxybenzyl Ketoprofen Glucuronide diffusion extracellular to periplasm, no gene assigned.
- 4-Hydroxybenzyl Ketoprofen Glucuronide [periplasm] + proton [periplasm] → 4-Hydroxybenzyl Ketoprofen Glucuronide [cytosol] + proton [cytosol]. Glucuronate transport in via proton symport 4-Hydroxybenzyl Ketoprofen Glucuronide, periplasmatic, no gene assigned.
- 4-Hydroxybenzyl Ketoprofen [cytosol] → 4-Hydroxybenzyl Ketoprofen [periplasm]. beta-glucuronidase reaction product export 4-Hydroxybenzyl Ketoprofen, periplasmatic, no gene assigned.
- 4-Hydroxybenzyl Ketoprofen [extracellular space] ⇌ 4-Hydroxybenzyl Ketoprofen [periplasm]. 4-Hydroxybenzyl Ketoprofen diffusion extracellular to periplasm, no gene assigned.
- 4-Hydroxy Levamisole Glucuronide [extracellular space] ⇌ 4-Hydroxy Levamisole Glucuronide [periplasm]. 4-Hydroxy Levamisole Glucuronide diffusion extracellular to periplasm, no gene assigned.
- 4-Hydroxy Levamisole Glucuronide [periplasm] + proton [periplasm] → 4-Hydroxy Levamisole Glucuronide [cytosol] + proton [cytosol]. Glucuronate transport in via proton symport 4-Hydroxy Levamisole Glucuronide, periplasmatic, no gene assigned.
- 4-Hydroxy Levamisole (M1) [cytosol] → 4-Hydroxy Levamisole (M1) [periplasm]. beta-glucuronidase reaction product export 4-Hydroxy Levamisole (M1), periplasmatic, no gene assigned.
- 4-Hydroxy Levamisole (M1) [extracellular space] ⇌ 4-Hydroxy Levamisole (M1) [periplasm]. 4-Hydroxy Levamisole (M1) diffusion extracellular to periplasm, no gene assigned.
- 4-Hydroxymethamphetamine Glucuronide [extracellular space] ⇌ 4-Hydroxymethamphetamine Glucuronide [periplasm]. 4-Hydroxymethamphetamine Glucuronide diffusion extracellular to periplasm, no gene assigned.
- 4-Hydroxymethamphetamine Glucuronide [periplasm] + proton [periplasm] → 4-Hydroxymethamphetamine Glucuronide [cytosol] + proton [cytosol]. Glucuronate transport in via proton symport 4-Hydroxymethamphetamine Glucuronide, periplasmatic, no gene assigned.
- 4-Hydroxymethamphetamine [cytosol] → 4-Hydroxymethamphetamine [periplasm]. beta-glucuronidase reaction product export 4-Hydroxymethamphetamine, periplasmatic, no gene assigned.
- 4-Hydroxymethamphetamine [extracellular space] ⇌ 4-Hydroxymethamphetamine [periplasm]. 4-Hydroxymethamphetamine diffusion extracellular to periplasm, no gene assigned.
- 4-Hydroxypropranolol Glucuronide [extracellular space] ⇌ 4-Hydroxypropranolol Glucuronide [periplasm]. 4-Hydroxypropranolol Glucuronide diffusion extracellular to periplasm, no gene assigned.
- 4-Hydroxypropranolol Glucuronide [periplasm] + proton [periplasm] → 4-Hydroxypropranolol Glucuronide [cytosol] + proton [cytosol]. Glucuronate transport in via proton symport 4-Hydroxypropranolol Glucuronide, periplasmatic, no gene assigned.
- 4-Hydroxypropanolol [cytosol] → 4-Hydroxypropanolol [periplasm]. beta-glucuronidase reaction product export 4-Hydroxypropanolol, periplasmatic, no gene assigned.
- 4-Hydroxypropanolol [extracellular space] ⇌ 4-Hydroxypropanolol [periplasm]. 4-Hydroxypropanolol diffusion extracellular to periplasm, no gene assigned.
- 4-Hydroxy Triazolam Glucuronide [extracellular space] ⇌ 4-Hydroxy Triazolam Glucuronide [periplasm]. 4-Hydroxy Triazolam Glucuronide diffusion extracellular to periplasm, no gene assigned.
- 4-Hydroxy Triazolam Glucuronide [periplasm] + proton [periplasm] → 4-Hydroxy Triazolam Glucuronide [cytosol] + proton [cytosol]. Glucuronate transport in via proton symport 4-Hydroxy Triazolam Glucuronide, periplasmatic, no gene assigned.
- 4-Hydroxytriazolam [cytosol] → 4-Hydroxytriazolam [periplasm]. beta-glucuronidase reaction product export 4-Hydroxytriazolam, periplasmatic, no gene assigned.
- 4-Hydroxytriazolam [extracellular space] ⇌ 4-Hydroxytriazolam [periplasm]. 4-Hydroxytriazolam diffusion extracellular to periplasm, no gene assigned.
- 4-Hydroxyvoriconazole Glucuronide [extracellular space] ⇌ 4-Hydroxyvoriconazole Glucuronide [periplasm]. 4-Hydroxyvoriconazole Glucuronide diffusion extracellular to periplasm, no gene assigned.
- 4-Hydroxyvoriconazole Glucuronide [periplasm] + proton [periplasm] → 4-Hydroxyvoriconazole Glucuronide [cytosol] + proton [cytosol]. Glucuronate transport in via proton symport 4-Hydroxyvoriconazole Glucuronide, periplasmatic, no gene assigned.
- 4-Hydroxyvoriconazole [cytosol] → 4-Hydroxyvoriconazole [periplasm]. beta-glucuronidase reaction product export 4-Hydroxyvoriconazole, periplasmatic, no gene assigned.
- 4-Hydroxyvoriconazole [extracellular space] ⇌ 4-Hydroxyvoriconazole [periplasm]. 4-Hydroxyvoriconazole diffusion extracellular to periplasm, no gene assigned.
- 5-Aminosalicylic Acid (Mesalamine) [extracellular space] ⇌ 5-Aminosalicylic Acid (Mesalamine) [periplasm]. 5-aminosalicylic acid (Mesalamine) diffusion extracellular to periplasm, no gene assigned.
- 5-Aminosalicylic Acid (Mesalamine) [periplasm] ⇌ 5-Aminosalicylic Acid (Mesalamine) [cytosol]. 5-aminosalicylic acid permease, periplasmatic, no gene assigned.
- 5-Fluorouracil [extracellular space] ⇌ 5-Fluorouracil [periplasm]. 5-Fluorouracil diffusion extracellular to periplasm, no gene assigned.
- 5-Fluorouracil [periplasm] ⇌ 5-Fluorouracil [cytosol]. 5-Fluorouracil transport via Faciliated Diffusion, periplasmatic, no gene assigned.
- 5-Methyltetrahydrofolate [extracellular space] ⇌ 5-Methyltetrahydrofolate [periplasm]. 5-Methyltetrahydrofolate diffusion extracellular to periplasm, no gene assigned.
- 5-hydroxy-fluvastatin-glucuronide [extracellular space] ⇌ 5-hydroxy-fluvastatin-glucuronide [periplasm]. 5-hydroxy-fluvastatin-glucuronide diffusion extracellular to periplasm, no gene assigned.
- 5-hydroxy-fluvastatin-glucuronide [periplasm] + proton [periplasm] → 5-hydroxy-fluvastatin-glucuronide [cytosol] + proton [cytosol]. Glucuronate transport in via proton symport 5-hydroxy-fluvastatin-glucuronide, periplasmatic, no gene assigned.
- 5-hydroxy-fluvastatin [cytosol] → 5-hydroxy-fluvastatin [periplasm]. beta-glucuronidase reaction product export 5-hydroxy-fluvastatin, periplasmatic, no gene assigned.
- 5-hydroxy-fluvastatin [extracellular space] ⇌ 5-hydroxy-fluvastatin [periplasm]. 5-hydroxy-fluvastatin diffusion extracellular to periplasm, no gene assigned.
- 5-Hydroxy-Sulfapyridine-O-Glucuronide [extracellular space] ⇌ 5-Hydroxy-Sulfapyridine-O-Glucuronide [periplasm]. 5-Hydroxy-Sulfapyridine-O-Glucuronide diffusion extracellular to periplasm, no gene assigned.
- 5-Hydroxy-Sulfapyridine-O-Glucuronide [periplasm] + proton [periplasm] → 5-Hydroxy-Sulfapyridine-O-Glucuronide [cytosol] + proton [cytosol]. Glucuronate transport in via proton symport 5-Hydroxy-Sulfapyridine-O-Glucuronide, periplasmatic, no gene assigned.
- 5-Hydroxy-Sulfapyridine [cytosol] → 5-Hydroxy-Sulfapyridine [periplasm]. beta-glucuronidase reaction product export 5-Hydroxy-Sulfapyridine, periplasmatic, no gene assigned.
- 5-Hydroxy-Sulfapyridine [extracellular space] ⇌ 5-Hydroxy-Sulfapyridine [periplasm]. 5-Hydroxy-Sulfapyridine diffusion extracellular to periplasm, no gene assigned.
- 6-beta-OH-gliclazide-glucuronide [extracellular space] ⇌ 6-beta-OH-gliclazide-glucuronide [periplasm]. 6-beta-OH-gliclazide-glucuronide diffusion extracellular to periplasm, no gene assigned.
- 6-beta-OH-gliclazide-glucuronide [periplasm] + proton [periplasm] → 6-beta-OH-gliclazide-glucuronide [cytosol] + proton [cytosol]. Glucuronate transport in via proton symport 6-beta-OH-gliclazide-glucuronide, periplasmatic, no gene assigned.
- 6-beta-OH-gliclazide [cytosol] → 6-beta-OH-gliclazide [periplasm]. beta-glucuronidase reaction product export 6-beta-OH-gliclazide, periplasmatic, no gene assigned.
- 6-beta-OH-gliclazide [extracellular space] ⇌ 6-beta-OH-gliclazide [periplasm]. 6-beta-OH-gliclazide diffusion extracellular to periplasm, no gene assigned.
- 6-hydroxy-fluvastatin-glucuronide [extracellular space] ⇌ 6-hydroxy-fluvastatin-glucuronide [periplasm]. 6-hydroxy-fluvastatin-glucuronide diffusion extracellular to periplasm, no gene assigned.
- 6-hydroxy-fluvastatin-glucuronide [periplasm] + proton [periplasm] → 6-hydroxy-fluvastatin-glucuronide [cytosol] + proton [cytosol]. Glucuronate transport in via proton symport 6-hydroxy-fluvastatin-glucuronide, periplasmatic, no gene assigned.
- 6-hydroxy-fluvastatin [cytosol] → 6-hydroxy-fluvastatin [periplasm]. beta-glucuronidase reaction product export 6-hydroxy-fluvastatin, periplasmatic, no gene assigned.
- 6-hydroxy-fluvastatin [extracellular space] ⇌ 6-hydroxy-fluvastatin [periplasm]. 6-hydroxy-fluvastatin diffusion extracellular to periplasm, no gene assigned.
- 7-Aminoclonazepam [extracellular space] ⇌ 7-Aminoclonazepam [periplasm]. 7-Aminoclonazepam diffusion extracellular to periplasm, no gene assigned.
- 7-beta-OH-gliclazide-glucuronide [extracellular space] ⇌ 7-beta-OH-gliclazide-glucuronide [periplasm]. 7-beta-OH-gliclazide-glucuronide diffusion extracellular to periplasm, no gene assigned.
- 7-beta-OH-gliclazide-glucuronide [periplasm] + proton [periplasm] → 7-beta-OH-gliclazide-glucuronide [cytosol] + proton [cytosol]. Glucuronate transport in via proton symport (in),7-beta-OH-gliclazide-glucuronide, periplasmatic, no gene assigned.
- 7-beta-OH-gliclazide [cytosol] → 7-beta-OH-gliclazide [periplasm]. beta-glucuronidase reaction product export,7-beta-OH-gliclazide, periplasmatic, no gene assigned.
- 7-beta-OH-gliclazide [extracellular space] ⇌ 7-beta-OH-gliclazide [periplasm]. 7-beta-OH-gliclazide diffusion extracellular to periplasm, no gene assigned.
- 7-Dehydrochenodeoxycholate [extracellular space] ⇌ 7-Dehydrochenodeoxycholate [periplasm]. 7-Dehydrochenodeoxycholate diffusion extracellular to periplasm, no gene assigned.
- 3alpha,12alpha-Dihydroxy-7-oxo-5beta-cholanate [extracellular space] ⇌ 3alpha,12alpha-Dihydroxy-7-oxo-5beta-cholanate [periplasm]. 3alpha,12alpha-Dihydroxy-7-oxo-5beta-cholanate diffusion extracellular to periplasm, no gene assigned.
- 3alpha,12alpha-Dihydroxy-7-oxo-5beta-cholanate [periplasm] + proton [periplasm] ⇌ 3alpha,12alpha-Dihydroxy-7-oxo-5beta-cholanate [cytosol] + proton [cytosol]. Bile acid transport, 7-Dehydrocholate, periplasmatic, no gene assigned.
- 7-hydroxy-Efavirenz Glucuronide [extracellular space] ⇌ 7-hydroxy-Efavirenz Glucuronide [periplasm]. 7-hydroxy-Efavirenz Glucuronide diffusion extracellular to periplasm, no gene assigned.
- 7-hydroxy-Efavirenz Glucuronide [periplasm] + proton [periplasm] → 7-hydroxy-Efavirenz Glucuronide [cytosol] + proton [cytosol]. Glucuronate transport in via proton symport 7-hydroxy-Efavirenz Glucuronide, periplasmatic, no gene assigned.
- 7-hydroxy-Efavirenz [cytosol] → 7-hydroxy-Efavirenz [periplasm]. beta-glucuronidase reaction product export 7-hydroxy-Efavirenz, periplasmatic, no gene assigned.
- 7-hydroxy-Efavirenz [extracellular space] ⇌ 7-hydroxy-Efavirenz [periplasm]. 7-hydroxy-Efavirenz diffusion extracellular to periplasm, no gene assigned.
- 8,14-Dihydroxyefavirenz Glucuronide [extracellular space] ⇌ 8,14-Dihydroxyefavirenz Glucuronide [periplasm]. 8,14-Dihydroxyefavirenz Glucuronide diffusion extracellular to periplasm, no gene assigned.
- 8,14-Dihydroxyefavirenz Glucuronide [periplasm] + proton [periplasm] → 8,14-Dihydroxyefavirenz Glucuronide [cytosol] + proton [cytosol]. Glucuronate transport in via proton symport 8 14-Dihydroxyefavirenz Glucuronide, periplasmatic, no gene assigned.
- 8,14-Dihydroxyefavirenz [cytosol] → 8,14-Dihydroxyefavirenz [periplasm]. beta-glucuronidase reaction product export 8 14-Dihydroxyefavirenz, periplasmatic, no gene assigned.
- 8,14-Dihydroxyefavirenz [extracellular space] ⇌ 8,14-Dihydroxyefavirenz [periplasm]. 8,14-Dihydroxyefavirenz diffusion extracellular to periplasm, no gene assigned.
- 8-hydroxy-Efavirenz Glucuronide [extracellular space] ⇌ 8-hydroxy-Efavirenz Glucuronide [periplasm]. 8-hydroxy-Efavirenz Glucuronide diffusion extracellular to periplasm, no gene assigned.
- 8-hydroxy-Efavirenz Glucuronide [periplasm] + proton [periplasm] → 8-hydroxy-Efavirenz Glucuronide [cytosol] + proton [cytosol]. Glucuronate transport in via proton symport 8-hydroxy-Efavirenz Glucuronide, periplasmatic, no gene assigned.
- 8-hydroxy-Efavirenz [cytosol] → 8-hydroxy-Efavirenz [periplasm]. beta-glucuronidase reaction product export 8-hydroxy-Efavirenz, periplasmatic, no gene assigned.
- 8-hydroxy-Efavirenz [extracellular space] ⇌ 8-hydroxy-Efavirenz [periplasm]. 8-hydroxy-Efavirenz diffusion extracellular to periplasm, no gene assigned.
- N-Acetyl-5-Aminosalicylic Acid [cytosol] ⇌ N-Acetyl-5-Aminosalicylic Acid [periplasm]. N-Acetyl-5-Aminosalicylic Acid permease, periplasmatic, no gene assigned.
- N-Acetyl-5-Aminosalicylic Acid [extracellular space] ⇌ N-Acetyl-5-Aminosalicylic Acid [periplasm]. N-Acetyl-5-Aminosalicylic Acid diffusion extracellular to periplasm, no gene assigned.
- Acetoacetate [extracellular space] ⇌ Acetoacetate [periplasm]. acetoacetate diffusion extracellular to periplasm, no gene assigned.
- Acetoacetate [periplasm] + proton [periplasm] ⇌ Acetoacetate [cytosol] + proton [cytosol]. Acetoacetate Transport via Proton Symport, periplasmatic, no gene assigned.
- Acetaldehyde [extracellular space] ⇌ Acetaldehyde [periplasm]. acetaldehyde diffusion extracellular to periplasm, no gene assigned.
- Acetaldehyde [periplasm] ⇌ Acetaldehyde [cytosol]. Acetaldehyde Reversible Transport, periplasmatic, no gene assigned.
- N-acetyl-D-glucosamine [extracellular space] ⇌ N-acetyl-D-glucosamine [periplasm]. N-acetyl-D-glucosamine diffusion extracellular to periplasm, no gene assigned.
- N-acetyl-D-glucosamine [periplasm] + Phosphoenolpyruvate [cytosol] → N-acetyl-D-glucosamine 6-phosphate(2-) [cytosol] + Pyruvate [cytosol]. N-Acetyl-D-glucosamine transport via PEP:Pyr PTS, periplasmatic, no gene assigned.
- N-Acetylisoniazid [cytosol] ⇌ N-Acetylisoniazid [periplasm]. N-Acetylisoniazid permease, periplasmatic, no gene assigned.
- N-Acetylisoniazid [extracellular space] ⇌ N-Acetylisoniazid [periplasm]. N-Acetylisoniazid diffusion extracellular to periplasm, no gene assigned.
- Acetaminophen glucuronide [extracellular space] ⇌ Acetaminophen glucuronide [periplasm]. Acetaminophen glucuronide diffusion extracellular to periplasm, no gene assigned.
- Acetaminophen glucuronide [periplasm] + proton [periplasm] → Acetaminophen glucuronide [cytosol] + proton [cytosol]. Glucuronate transport in via proton symport Acetaminophen glucuronide, periplasmatic, no gene assigned.
- Acetaminophen Glucuronide [extracellular space] ⇌ Acetaminophen Glucuronide [periplasm]. Acetaminophen Glucuronide diffusion extracellular to periplasm, no gene assigned.
- Acetaminophen Glucuronide [periplasm] + proton [periplasm] → Acetaminophen Glucuronide [cytosol] + proton [cytosol]. Glucuronate transport in via proton symport Acetaminophen Glucuronide, periplasmatic, no gene assigned.
- acetaminophen/ paracetamol [cytosol] → acetaminophen/ paracetamol [periplasm]. beta-glucuronidase reaction product export Acetaminophen, periplasmatic, no gene assigned.
- acetaminophen/ paracetamol [extracellular space] ⇌ acetaminophen/ paracetamol [periplasm]. acetaminophen/ paracetamol diffusion extracellular to periplasm, no gene assigned.
- Acetyl 4-Aminobenzoylglycine Glucuronide [extracellular space] ⇌ Acetyl 4-Aminobenzoylglycine Glucuronide [periplasm]. Acetyl 4-Aminobenzoylglycine Glucuronide diffusion extracellular to periplasm, no gene assigned.
- Acetyl 4-Aminobenzoylglycine Glucuronide [periplasm] + proton [periplasm] → Acetyl 4-Aminobenzoylglycine Glucuronide [cytosol] + proton [cytosol]. Glucuronate transport in via proton symport Acetyl 4-Aminobenzoylglycine Glucuronide, periplasmatic, no gene assigned.
- Acetyl 4-Aminobenzoylglycine [cytosol] → Acetyl 4-Aminobenzoylglycine [periplasm]. beta-glucuronidase reaction product export Acetyl 4-Aminobenzoylglycine, periplasmatic, no gene assigned.
- Acetyl 4-Aminobenzoylglycine [extracellular space] ⇌ Acetyl 4-Aminobenzoylglycine [periplasm]. Acetyl 4-Aminobenzoylglycine diffusion extracellular to periplasm, no gene assigned.
- Acetate [extracellular space] ⇌ Acetate [periplasm]. acetate diffusion extracellular to periplasm, no gene assigned.
- Acetate [periplasm] ⇌ Acetate [cytosol]. acetate transporter, periplasmatic, no gene assigned.
- Adenosine [extracellular space] ⇌ Adenosine [periplasm]. Adenosine diffusion extracellular to periplasm, no gene assigned.
- Adenosine [periplasm] + proton [periplasm] ⇌ Adenosine [cytosol] + proton [cytosol]. Adenosine Transport Cnt3, periplasmatic, no gene assigned.
- Adenosylcobalamin [extracellular space] ⇌ Adenosylcobalamin [periplasm]. Adenosylcobalamin diffusion extracellular to periplasm, no gene assigned.
- Adenosylcobalamin [periplasm] + ATP [cytosol] + Water [cytosol] → Adenosylcobalamin [cytosol] + ADP [cytosol] + proton [cytosol] + hydrogenphosphate [cytosol]. Adenosylcobalamin transport via ABC system, periplasmatic, no gene assigned.

Subsystem: Transport, periplasmatic